One subsystem of Gut microbiome atlas model msp_0568, a genome-scale metabolic model of Prevotella sp. CAG:1124 (metagenomic species pangenome msp_0568): 16 reactions.
The model file names no subsystems; reactions are grouped by the subsystem or pathway that their identifiers have in BiGG, VMH, KEGG or MetaCyc, so a group may be only a fragment of its pathway.

1. 5,6,7,8-Tetrahydrofolate:NAD+ oxidoreductase, EC 1.5.1.3
   NADH + H+ + Dihydrofolate => NAD + Tetrahydrofolate  (cytosol)

2. Formate:tetrahydrofolate ligase (ADP-forming), EC 3.5.4.9, 6.3.4.3
   ATP + Formate + Tetrahydrofolate => ADP + Phosphate + 10-Formyltetrahydrofolate  (cytosol)

3. 5,10-Methenyltetrahydrofolate 5-hydrolase(decyclizing), EC 3.5.4.9, 6.3.4.3
   H2O + 5-10-Methenyltetrahydrofolate <=> H+ + 10-Formyltetrahydrofolate  (cytosol)

4. 10-Formyltetrahydrofolate:L-methionyl-tRNA N-formyltransferase, EC 2.1.2.9
   10-Formyltetrahydrofolate + L-Methionyl-tRNA => H+ + Tetrahydrofolate + N-Formylmethionyl-tRNA  (cytosol)

5. dihydrofolate reductase, EC 1.5.1.3
   2 NADP + Tetrahydrofolate => 2 NADPH + 2 H+ + Folate  (cytosol)

6. 5,6,7,8-Tetrahydrofolate:NAD+ oxidoreductase, EC 1.5.1.3
   2 NAD + Tetrahydrofolate <=> 2 NADH + 2 H+ + Folate  (cytosol)

7. 5,6,7,8-Tetrahydrofolate:NADP+ oxidoreductase, EC 1.5.1.3
   NADPH + H+ + Dihydrofolate => NADP + Tetrahydrofolate  (cytosol)

8. 5,10-methylenetetrahydrofolate:NADP+ oxidoreductase, EC 1.5.1.5
   NADP + 5-10-Methylenetetrahydrofolate <=> NADPH + 5-10-Methenyltetrahydrofolate  (cytosol)

9. S-Aminomethyldihydrolipoylprotein:(6S)-tetrahydrofolate, EC 2.1.2.10
   H2O + 5-10-Methenyltetrahydrofolate <=> H+ + 5-Formyltetrahydrofolate  (cytosol)

10. 5-Formyltetrahydrofolate:L-glutamate N-formiminotransferase, EC 2.1.2.5
   L-Glutamate + 5-Formyltetrahydrofolate => H+ + Tetrahydrofolate + N-Formyl-L-glutamate  (cytosol)

11. rxn03005, EC 2.1.2.2
   H2O + 5-10-Methenyltetrahydrofolate + GAR => 2 H+ + Tetrahydrofolate + N-Formyl-GAR  (cytosol)

12. 5-methyltetrahydrofolate:NADP+ oxidoreductase, EC 1.5.1.20, 1.7.99.5
   NADPH + H+ + 5-10-Methylenetetrahydrofolate => NADP + 5-Methyltetrahydrofolate  (cytosol)

13. Dihydrofolate:NAD+ oxidoreductase, EC 1.5.1.3
   NAD + Dihydrofolate => NADH + H+ + Folate  (cytosol)

14. Dihydrofolate:NADP+ oxidoreductase, EC 1.5.1.3
   NADP + Dihydrofolate => NADPH + H+ + Folate  (cytosol)

15. 5-Formiminotetrahydrofolate ammonia-lyase (cyclizing), EC 4.3.1.4
   2 H+ + 5-Formiminotetrahydrofolate => NH3 + 5-10-Methenyltetrahydrofolate  (cytosol)

16. 5-methyltetrahydrofolate:NAD+ oxidoreductase, EC 1.5.1.20
   NADH + H+ + 5-10-Methylenetetrahydrofolate => NAD + 5-Methyltetrahydrofolate  (cytosol)

Subsystem: One carbon pool by folate